starch synthesis in an organism or community that the file does not name
Subsystem of Model Exported from COBRA Toolbox (emilpaulitz/PCM), a genome-scale metabolic model of an organism or community that the file does not name. It holds 5 reactions and 17 genes.

reaction | equation | compartment | EC | gene rule | PMID
Phosphoglucomutase | beta-D-glucose 6-phosphate <-> Glucose 1-phosphate | chloroplast | 5.4.2.2 | LOC4348230 or lcl_NC_029258.1_prot_XP_015632142.1_3895 or lcl_NC_029265.1_prot_XP_015614961.1_441 | -
G1P adenylyltransferase | Adenosine 5-triphosphate + H+, proton + Glucose 1-phosphate -> Diphosphate, Pyrophosphate + ADP-Glucose | chloroplast | 2.7.7.27 | (At1g05610 and At1g27680) or (At1g05610 and At2g21590) or (At1g05610 and At4g39210) or (At1g05610 and lcl_NC_029258.1_prot_XP_015632018.1_4064) or (At1g27680 and (lcl_NC_029263.1_prot_XP_015650970.1_1391 or lcl_NC_029263.1_prot_XP_015650971.1_1390 or lcl_NC_029264.1_prot_XP_015612224.1_405)) or (At2g21590 and (lcl_NC_029263.1_prot_XP_015650970.1_1391 or lcl_NC_029263.1_prot_XP_015650971.1_1390 or lcl_NC_029264.1_prot_XP_015612224.1_405)) or (At4g39210 and (lcl_NC_029263.1_prot_XP_015650970.1_1391 or lcl_NC_029263.1_prot_XP_015650971.1_1390 or lcl_NC_029264.1_prot_XP_015612224.1_405)) or (lcl_NC_029258.1_prot_XP_015632018.1_4064 and (lcl_NC_029263.1_prot_XP_015650970.1_1391 or lcl_NC_029263.1_prot_XP_015650971.1_1390 or lcl_NC_029264.1_prot_XP_015612224.1_405)) | -
starch synthase | H2O, water + ADP-Glucose -> Adenosine 5-diphosphate + H+, proton + Starch, X+1 glucose units | chloroplast | 2.4.1.21 | LOC4324654 or LOC4330709 or LOC4339426 or LOC4340567 or LOC4348711 or LOC9269493 | -
starch synthase | ADP-Glucose + Starch, X+1 glucose units -> Adenosine 5-diphosphate + H+, proton + Starch, X+2 glucose units | chloroplast | 2.4.1.21 | LOC4324654 or LOC4330709 or LOC4339426 or LOC4340567 or LOC4348711 or LOC9269493 | -
starch synthase | ADP-Glucose + Starch, X+2 glucose units -> Adenosine 5-diphosphate + H+, proton + Starch, X+3 glucose units | chloroplast | 2.4.1.21 | LOC4324654 or LOC4330709 or LOC4339426 or LOC4340567 or LOC4348711 or LOC9269493 | -